pyrimidine deoxyribonucleotides de novo biosynthesis II in an organism or community that the file does not name
Subsystem of GCF_000154205.1_ASM15420v1_genomic (zimmmermann-kogadeeva-group/GEMsembler), a genome-scale metabolic model of an organism or community that the file does not name. It holds 33 reactions and 4 genes.

1. NAD+ phosphohydrolase (rxn00076_c0), EC 3.6.1.9, 3.6.1.19
   H2O + NAD -> 2 H+ + AMP + Nicotinamide ribonucleotide  (cytosol)
   Genes: NZ_DS362240.1_132737_133306 or NZ_DS362248.1_102322_101891

2. ATP:2'-deoxy-5-hydroxymethylcytidine-5'-diphosphate phosphotransferase (rxn00107_c0), EC 2.7.4.6
   ATP + 2'-Deoxy-5-hydroxymethylcytidine-5'-diphosphate <-> ADP + 2'-Deoxy-5-hydroxymethylcytidine-5'-triphosphate  (cytosol)

3. ATP:UDP phosphotransferase (rxn00117_c0), EC 2.7.4.6
   ATP + UDP <-> ADP + UTP  (cytosol)

4. Uridine triphosphate pyrophosphohydrolase (rxn00463_c0), EC 3.6.1.9, 3.6.1.19
   H2O + UTP -> 2 H+ + PPi + UMP  (cytosol)
   Genes: NZ_DS362240.1_132737_133306 or NZ_DS362248.1_102322_101891

5. Anaerobic Uridine desoxribonucleotide-triphosphate reductase (rxn90016_c0), EC 1.1.98.6
   H+ + UTP + Formate -> CO2 + H2O + dUTP  (cytosol)
   Genes: NZ_DS362243.1_21312_19111

6. dUTP nucleotidohydrolase (rxn01519_c0), EC 3.6.1.9, 3.6.1.19
   H2O + dUTP -> 2 H+ + PPi + dUMP  (cytosol)
   Genes: NZ_DS362240.1_132737_133306 or NZ_DS362248.1_102322_101891

7. 5,10-Methylenetetrahydrofolate:dUMP C-methyltransferase (rxn01520_c0), EC 2.1.1.45
   5-10-Methylenetetrahydrofolate + dUMP -> Dihydrofolate + dTMP  (cytosol)
   Genes: NZ_DS362242.1_113013_113804

8. TMDSf (rxn11007_c0), EC 2.1.1.45
   5-10-Methylenetetrahydrofolate + dUMP + FMNH2 <-> H+ + FMN + Tetrahydrofolate + dTMP  (cytosol)
   Genes: NZ_DS362242.1_113013_113804

9. ATP:dUDP phosphotransferase (rxn01678_c0), EC 2.7.4.6
   ATP + dUDP <-> ADP + dUTP  (cytosol)

10. FAD nucleotidohydrolase (rxn00121_c0), EC 3.6.1.9, 3.6.1.19
   H2O + FAD -> 2 H+ + AMP + FMN  (cytosol)
   Genes: NZ_DS362240.1_132737_133306 or NZ_DS362248.1_102322_101891

11. UDP-glucose glucophosphohydrolase (rxn00212_c0), EC 3.6.1.9, 3.6.1.19
   H2O + UDP-glucose -> 2 H+ + UMP + Glucose-1-phosphate  (cytosol)
   Genes: NZ_DS362240.1_132737_133306 or NZ_DS362248.1_102322_101891

12. ATP:GDP phosphotransferase (rxn00237_c0), EC 2.7.4.6
   ATP + GDP <-> ADP + GTP  (cytosol)

13. ATP:nucleoside-diphosphate phosphotransferase (rxn00238_c0), EC 2.7.4.6
   ATP + NDP <-> ADP + NTP  (cytosol)

14. GTP diphosphohydrolase (diphosphate-forming) (rxn00301_c0), EC 3.6.1.9, 3.6.1.19
   H2O + GTP -> 2 H+ + PPi + GMP  (cytosol)
   Genes: NZ_DS362240.1_132737_133306 or NZ_DS362248.1_102322_101891

15. 3'-phosphoadenylyl-sulfate sulfohydrolase (rxn00359_c0), EC 3.6.1.9, 3.6.1.19
   H2O + 3-phosphoadenylylsulfate -> 2 H+ + Adenosine 3-5-bisphosphate + Sulfate  (cytosol)
   Genes: NZ_DS362240.1_132737_133306 or NZ_DS362248.1_102322_101891

16. ATP:CDP phosphotransferase (rxn00409_c0), EC 2.7.4.6
   ATP + CDP <-> ADP + CTP  (cytosol)

17. Anaerobic Cytosine desoxribonucleotide-triphosphate reductase (rxn90014_c0), EC 1.1.98.6
   H+ + Formate + CTP -> CO2 + H2O + dCTP  (cytosol)
   Genes: NZ_DS362243.1_21312_19111

18. ATP:dCDP phosphotransferase (rxn01673_c0), EC 2.7.4.6
   ATP + dCDP <-> ADP + dCTP  (cytosol)

19. ATP:IDP phosphotransferase (rxn00515_c0), EC 2.7.4.6
   ATP + IDP <-> ADP + ITP  (cytosol)

20. Inosine 5'-triphosphate pyrophosphohydrolase (rxn00514_c0), EC 3.6.1.9, 3.6.1.19
   H2O + ITP -> 2 H+ + PPi + IMP  (cytosol)
   Genes: NZ_DS362240.1_132737_133306 or NZ_DS362248.1_102322_101891

21. ATP:dADP phosphotransferase (rxn00839_c0), EC 2.7.4.6
   ATP + dADP <-> ADP + dATP  (cytosol)

22. ATP:dGDP phosphotransferase (rxn01353_c0), EC 2.7.4.6
   ATP + dGDP <-> ADP + dGTP  (cytosol)

23. 2'-Deoxyguanosine 5'-triphosphate diphosphohydrolase (rxn01351_c0), EC 3.6.1.9, 3.6.1.19
   H2O + dGTP -> 2 H+ + PPi + dGMP  (cytosol)
   Genes: NZ_DS362240.1_132737_133306 or NZ_DS362248.1_102322_101891

24. ATP:dTDP phosphotransferase (rxn01512_c0), EC 2.7.4.6
   ATP + dTDP <-> ADP + TTP  (cytosol)

25. XTP pyrophosphohydrolase (rxn01962_c0), EC 3.6.1.9, 3.6.1.19
   H2O + XTP -> 2 H+ + PPi + XMP  (cytosol)
   Genes: NZ_DS362240.1_132737_133306 or NZ_DS362248.1_102322_101891

26. Deamino-NAD+ nucleotidohydrolase (rxn02154_c0), EC 3.6.1.9, 3.6.1.19
   H2O + Deamido-NAD -> 2 H+ + AMP + Nicotinate ribonucleotide  (cytosol)
   Genes: NZ_DS362240.1_132737_133306 or NZ_DS362248.1_102322_101891

27. Dephospho-CoA nucleotidohydrolase (rxn02176_c0), EC 3.6.1.9, 3.6.1.19
   H2O + Dephospho-CoA -> 2 H+ + AMP + Phosphopantetheine  (cytosol)
   Genes: NZ_DS362240.1_132737_133306 or NZ_DS362248.1_102322_101891

28. ATP:dIDP phosphotransferase (rxn02517_c0), EC 2.7.4.6
   ATP + dIDP <-> ADP + dITP  (cytosol)

29. 2'-Deoxyinosine-5'-triphosphate pyrophosphohydrolase (rxn02518_c0), EC 3.6.1.9, 3.6.1.19
   H2O + dITP -> 2 H+ + PPi + dIMP  (cytosol)
   Genes: NZ_DS362240.1_132737_133306 or NZ_DS362248.1_102322_101891

30. Dinucleotide nucleotidohydrolase (rxn05763_c0), EC 3.6.1.9, 3.6.1.19
   H2O + Dinucleotide -> 2 Mononucleotide  (cytosol)
   Genes: NZ_DS362240.1_132737_133306 or NZ_DS362248.1_102322_101891

31. inosine triphosphate pyrophosphatase (rxn11771_c0), EC 3.6.1.9, 3.6.1.19
   H2O + 6-Thioinosine-5'-triphosphate -> H+ + PPi + 6-Thioinosine 5'-monophosphate  (cytosol)
   Genes: NZ_DS362240.1_132737_133306 or NZ_DS362248.1_102322_101891

32. Anaerobic Adenosine desoxribonucleotide-triphosphate reductase (rxn90013_c0), EC 1.1.98.6
   H+ + ATP + Formate -> CO2 + H2O + dATP  (cytosol)
   Genes: NZ_DS362243.1_21312_19111

33. Anaerobic Guanine desoxribonucleotide-triphosphate reductase (rxn90015_c0), EC 1.1.98.6
   H+ + Formate + GTP -> CO2 + H2O + dGTP  (cytosol)
   Genes: NZ_DS362243.1_21312_19111

Genes: NZ_DS362240.1_132737_133306, NZ_DS362248.1_102322_101891, NZ_DS362242.1_113013_113804, NZ_DS362243.1_21312_19111